AGORA2 Enterococcus faecalis B1874: Fatty acid synthesis
Organism: Enterococcus faecalis B1874
109 reactions and 6 genes.

1. 2-methylpropionyl-ACPmalonyl-[acyl-carrier-protein] C-acyltransferase (decarboxylating), EC 2.3.1.41
   2-methylpropionyl-ACP,isobutyryl-ACP + H+ + Malonyl-[acyl-carrier protein] → 4-methyl-3-oxo-pentanoyl-ACP + acyl carrier protein + CO2  (cytosol)
   Genes: (S9O_RS17580 or S9O_RS05665) and S9O_RS17605

2. 4-methyl-3-oxo-pentanoyl-ACPNADP+ oxidoreductase, EC 1.1.1.100
   4-methyl-3-oxo-pentanoyl-ACP + H+ + NADPH ⇌ 4-methyl-3-hydroxy-pentanoyl-ACP + NADP+  (cytosol)
   Genes: S9O_RS17585

3. 3-methylbutanoyl-ACPmalonyl-[acyl-carrier-protein] C-acyltransferase (decarboxylating), EC 2.3.1.41
   3-methylbutanoyl-ACP,isovaleryl-ACP + H+ + Malonyl-[acyl-carrier protein] → 5-methyl-3-oxo-hexanoyl-ACP + acyl carrier protein + CO2  (cytosol)
   Genes: (S9O_RS17580 or S9O_RS05665) and S9O_RS17605

4. 5-methyl-3-oxo-hexanoyl-ACPNADP+ oxidoreductase, EC 1.1.1.100
   5-methyl-3-oxo-hexanoyl-ACP + H+ + NADPH ⇌ 5-methyl-3-hydroxy-hexanoyl-ACP + NADP+  (cytosol)
   Genes: S9O_RS17585

5. 5-methyl-3-hydroxy-hexanoyl-ACP hydro-lyase, EC 4.2.1.59
   5-methyl-3-hydroxy-hexanoyl-ACP → 5-methyl-trans-hex-2-enoyl-ACP + H2O  (cytosol)

6. 5-methyl-trans-hex-2-enoyl-ACPNAD+ oxidoreductase (A-specific), EC 1.3.1.9
   5-methyl-trans-hex-2-enoyl-ACP + H+ + NADH → 5-methyl-hexanoyl-ACP + NAD+  (cytosol)
   Genes: S9O_RS05660

7. 5-methyl-hexanoyl-ACPmalonyl-[acyl-carrier-protein] C-acyltransferase (decarboxylating), EC 2.3.1.41
   5-methyl-hexanoyl-ACP + H+ + Malonyl-[acyl-carrier protein] → 7-methyl-3-oxo-octanoyl-ACP + acyl carrier protein + CO2  (cytosol)
   Genes: (S9O_RS17580 or S9O_RS05665) and S9O_RS17605

8. 7-methyl-3-oxo-octanoyl-ACPNADP+ oxidoreductase, EC 1.1.1.100
   7-methyl-3-oxo-octanoyl-ACP + H+ + NADPH ⇌ 7-methyl-3-hydroxy-octanoyl-ACP + NADP+  (cytosol)
   Genes: S9O_RS17585

9. 7-methyl-3-hydroxy-octanoyl-ACP hydro-lyase, EC 4.2.1.59
   7-methyl-3-hydroxy-octanoyl-ACP → 7-methyl-trans-oct-2-enoyl-ACP + H2O  (cytosol)

10. 7-methyl-trans-oct-2-enoyl-ACPNAD+ oxidoreductase (A-specific), EC 1.3.1.9
   7-methyl-trans-oct-2-enoyl-ACP + H+ + NADH → 7-methyl-octanoyl-ACP + NAD+  (cytosol)
   Genes: S9O_RS05660

11. 7-methyl-octanoyl-ACPmalonyl-[acyl-carrier-protein] C-acyltransferase (decarboxylating), EC 2.3.1.41
   7-methyl-octanoyl-ACP + H+ + Malonyl-[acyl-carrier protein] → 9-methyl-3-oxo-decanoyl-ACP + acyl carrier protein + CO2  (cytosol)
   Genes: S9O_RS17605 and (S9O_RS17580 or S9O_RS05665)

12. 9-methyl-3-oxo-decanoyl-ACPNADP+ oxidoreductase, EC 1.1.1.100
   9-methyl-3-oxo-decanoyl-ACP + H+ + NADPH ⇌ 9-methyl-3-hydroxy-decanoyl-ACP + NADP+  (cytosol)
   Genes: S9O_RS17585

13. 9-methyl-3-hydroxy-decanoyl-ACP hydro-lyase, EC 4.2.1.59
   9-methyl-3-hydroxy-decanoyl-ACP → 9-methyl-trans-dec-2-enoyl-ACP + H2O  (cytosol)

14. 9-methyl-trans-dec-2-enoyl-ACPNAD+ oxidoreductase (A-specific), EC 1.3.1.9
   9-methyl-trans-dec-2-enoyl-ACP + H+ + NADH → 9-methyl-decanoyl-ACP + NAD+  (cytosol)
   Genes: S9O_RS05660

15. 9-methyl-decanoyl-ACPmalonyl-[acyl-carrier-protein] C-acyltransferase (decarboxylating), EC 2.3.1.41
   9-methyl-decanoyl-ACP + H+ + Malonyl-[acyl-carrier protein] → 11-methyl-3-oxo-dodecanoyl-ACP + acyl carrier protein + CO2  (cytosol)
   Genes: S9O_RS17605 and (S9O_RS17580 or S9O_RS05665)

16. 11-methyl-3-oxo-dodecanoyl-ACPNADP+ oxidoreductase, EC 1.1.1.100
   11-methyl-3-oxo-dodecanoyl-ACP + H+ + NADPH ⇌ 11-methyl-3-hydroxy-dodecanoyl-ACP + NADP+  (cytosol)
   Genes: S9O_RS17585

17. 11-methyl-3-hydroxy-dodecanoyl-ACP hydro-lyase, EC 4.2.1.59
   11-methyl-3-hydroxy-dodecanoyl-ACP → 11-methyl-trans-dodec-2-enoyl-ACP + H2O  (cytosol)

18. 11-methyl-trans-dodec-2-enoyl-ACPNAD+ oxidoreductase (A-specific), EC 1.3.1.9
   11-methyl-trans-dodec-2-enoyl-ACP + H+ + NADH → 11-methyl-dodecanoyl-ACP + NAD+  (cytosol)
   Genes: S9O_RS05660

19. 11-methyl-dodecanoyl-ACPmalonyl-[acyl-carrier-protein] C-acyltransferase (decarboxylating), EC 2.3.1.41
   11-methyl-dodecanoyl-ACP + H+ + Malonyl-[acyl-carrier protein] → 13-methyl-3-oxo-tetra-decanoyl-ACP + acyl carrier protein + CO2  (cytosol)
   Genes: S9O_RS17605 and (S9O_RS05665 or S9O_RS17580)

20. 13-methyl-3-oxo-tetra-decanoyl-ACPNADP+ oxidoreductase, EC 1.1.1.100
   13-methyl-3-oxo-tetra-decanoyl-ACP + H+ + NADPH ⇌ 13-methyl-3-hydroxy-tetra-decanoyl-ACP + NADP+  (cytosol)
   Genes: S9O_RS17585

21. 13-methyl-3-hydroxy-tetra-decanoyl-ACP hydro-lyase, EC 4.2.1.59
   13-methyl-3-hydroxy-tetra-decanoyl-ACP → 13-methyl-trans-tetra-dec-2-enoyl-ACP + H2O  (cytosol)

22. 13-methyl-trans-tetra-dec-2-enoyl-ACPNAD+ oxidoreductase (A-specific), EC 1.3.1.9
   13-methyl-trans-tetra-dec-2-enoyl-ACP + H+ + NADH → 13-methyl-tetra-decanoyl-ACP + NAD+  (cytosol)
   Genes: S9O_RS05660

23. 13-methyl-tetra-decanoyl-ACPmalonyl-[acyl-carrier-protein] C-acyltransferase (decarboxylating), EC 2.3.1.41
   13-methyl-tetra-decanoyl-ACP + H+ + Malonyl-[acyl-carrier protein] → 15-methyl-3-oxo-hexa-decanoyl-ACP + acyl carrier protein + CO2  (cytosol)
   Genes: S9O_RS17605 and (S9O_RS17580 or S9O_RS05665)

24. 15-methyl-3-oxo-hexa-decanoyl-ACPNADP+ oxidoreductase, EC 1.1.1.100
   15-methyl-3-oxo-hexa-decanoyl-ACP + H+ + NADPH ⇌ 15-methyl-3-hydroxy-hexa-decanoyl-ACP + NADP+  (cytosol)
   Genes: S9O_RS17585

25. 15-methyl-3-hydroxy-hexa-decanoyl-ACP hydro-lyase, EC 4.2.1.59
   15-methyl-3-hydroxy-hexa-decanoyl-ACP → 15-methyl-trans-hexa-dec-2-enoyl-ACP + H2O  (cytosol)

26. 15-methyl-trans-hexa-dec-2-enoyl-ACPNAD+ oxidoreductase (A-specific), EC 1.3.1.9
   15-methyl-trans-hexa-dec-2-enoyl-ACP + H+ + NADH → 15-methyl-hexa-decanoyl-ACP + NAD+  (cytosol)
   Genes: S9O_RS05660

27. 4-methyl-3-oxo-hexanoyl-ACPmalonyl-[acyl-carrier-protein] C-acyltransferase (decarboxylating), EC 2.3.1.41
   2-methylbutanoyl-ACP,2-methylbutyryl-ACP + H+ + Malonyl-[acyl-carrier protein] → 4-methyl-3-oxo-hexanoyl-ACP + acyl carrier protein + CO2  (cytosol)
   Genes: S9O_RS17605 and (S9O_RS05665 or S9O_RS17580)

28. 4-methyl-3-oxo-hexanoyl-ACPNADP+ oxidoreductase, EC 1.1.1.100
   4-methyl-3-oxo-hexanoyl-ACP + H+ + NADPH ⇌ 4-methyl-3-hydroxy-hexanoyl-ACP + NADP+  (cytosol)
   Genes: S9O_RS17585

29. 4-methyl-3-hydroxy-hexanoyl-ACP hydro-lyase, EC 4.2.1.59
   4-methyl-3-hydroxy-hexanoyl-ACP → 4-methyl-trans-hex-2-enoyl-ACP + H2O  (cytosol)

30. 4-methyl-trans-hex-2-enoyl-ACPNAD+ oxidoreductase (A-specific), EC 1.3.1.9
   4-methyl-trans-hex-2-enoyl-ACP + H+ + NADH → 4-methyl-hexanoyl-ACP + NAD+  (cytosol)
   Genes: S9O_RS05660

31. 4-methyl-hexanoyl-ACPmalonyl-[acyl-carrier-protein] C-acyltransferase (decarboxylating), EC 2.3.1.41
   4-methyl-hexanoyl-ACP + H+ + Malonyl-[acyl-carrier protein] → 6-methyl-3-oxo-octanoyl-ACP + acyl carrier protein + CO2  (cytosol)
   Genes: S9O_RS17605 and (S9O_RS17580 or S9O_RS05665)

32. 6-methyl-3-oxo-octanoyl-ACPNADP+ oxidoreductase, EC 1.1.1.100
   6-methyl-3-oxo-octanoyl-ACP + H+ + NADPH ⇌ 6-methyl-3-hydroxy-octanoyl-ACP + NADP+  (cytosol)
   Genes: S9O_RS17585

33. 6-methyl-3-hydroxy-octanoyl-ACP hydro-lyase, EC 4.2.1.59
   6-methyl-3-hydroxy-octanoyl-ACP → 6-methyl-trans-oct-2-enoyl-ACP + H2O  (cytosol)

34. 6-methyl-trans-oct-2-enoyl-ACPNAD+ oxidoreductase (A-specific), EC 1.3.1.9
   6-methyl-trans-oct-2-enoyl-ACP + H+ + NADH → 6-methyl-octanoyl-ACP + NAD+  (cytosol)
   Genes: S9O_RS05660

35. 6-methyl-octanoyl-ACPmalonyl-[acyl-carrier-protein] C-acyltransferase (decarboxylating), EC 2.3.1.41
   6-methyl-octanoyl-ACP + H+ + Malonyl-[acyl-carrier protein] → 8-methyl-3-oxo-decanoyl-ACP + acyl carrier protein + CO2  (cytosol)
   Genes: (S9O_RS05665 or S9O_RS17580) and S9O_RS17605

36. 8-methyl-3-oxo-decanoyl-ACPNADP+ oxidoreductase, EC 1.1.1.100
   8-methyl-3-oxo-decanoyl-ACP + H+ + NADPH ⇌ 8-methyl-3-hydroxy-decanoyl-ACP + NADP+  (cytosol)
   Genes: S9O_RS17585

37. 8-methyl-3-hydroxy-decanoyl-ACP hydro-lyase, EC 4.2.1.59
   8-methyl-3-hydroxy-decanoyl-ACP → 8-methyl-trans-dec-2-enoyl-ACP + H2O  (cytosol)

38. 8-methyl-trans-dec-2-enoyl-ACPNAD+ oxidoreductase (A-specific), EC 1.3.1.9
   8-methyl-trans-dec-2-enoyl-ACP + H+ + NADH → 8-methyl-decanoyl-ACP + NAD+  (cytosol)
   Genes: S9O_RS05660

39. 8-methyl-decanoyl-ACPmalonyl-[acyl-carrier-protein] C-acyltransferase (decarboxylating), EC 2.3.1.41
   8-methyl-decanoyl-ACP + H+ + Malonyl-[acyl-carrier protein] → 10-methyl-3-oxo-dodecanoyl-ACP + acyl carrier protein + CO2  (cytosol)
   Genes: (S9O_RS05665 or S9O_RS17580) and S9O_RS17605

40. 10-methyl-3-oxo-dodecanoyl-ACPNADP+ oxidoreductase, EC 1.1.1.100
   10-methyl-3-oxo-dodecanoyl-ACP + H+ + NADPH ⇌ 10-methyl-3-hydroxy-dodecanoyl-ACP + NADP+  (cytosol)
   Genes: S9O_RS17585

41. 10-methyl-3-hydroxy-dodecanoyl-ACP hydro-lyase, EC 4.2.1.59
   10-methyl-3-hydroxy-dodecanoyl-ACP → 10-methyl-trans-dodec-2-enoyl-ACP + H2O  (cytosol)

42. 10-methyl-trans-dodec-2-enoyl-ACPNAD+ oxidoreductase (A-specific), EC 1.3.1.9
   10-methyl-trans-dodec-2-enoyl-ACP + H+ + NADH → 10-methyl-dodecanoyl-ACP + NAD+  (cytosol)
   Genes: S9O_RS05660

43. 10-methyl-dodecanoyl-ACPmalonyl-[acyl-carrier-protein] C-acyltransferase (decarboxylating), EC 2.3.1.41
   10-methyl-dodecanoyl-ACP + H+ + Malonyl-[acyl-carrier protein] → 12-methyl-3-oxo-tetra-decanoyl-ACP + acyl carrier protein + CO2  (cytosol)
   Genes: (S9O_RS17580 or S9O_RS05665) and S9O_RS17605

44. 12-methyl-3-oxo-tetra-decanoyl-ACPNADP+ oxidoreductase, EC 1.1.1.100
   12-methyl-3-oxo-tetra-decanoyl-ACP + H+ + NADPH ⇌ 12-methyl-3-hydroxy-tetra-decanoyl-ACP + NADP+  (cytosol)
   Genes: S9O_RS17585

45. 12-methyl-3-hydroxy-tetra-decanoyl-ACP hydro-lyase, EC 4.2.1.59
   12-methyl-3-hydroxy-tetra-decanoyl-ACP → 12-methyl-trans-tetra-dec-2-enoyl-ACP + H2O  (cytosol)

46. 12-methyl-trans-tetra-dec-2-enoyl-ACPNAD+ oxidoreductase (A-specific), EC 1.3.1.9
   12-methyl-trans-tetra-dec-2-enoyl-ACP + H+ + NADH → 12-methyl-tetra-decanoyl-ACP + NAD+  (cytosol)
   Genes: S9O_RS05660

47. 12-methyl-tetra-decanoyl-ACPmalonyl-[acyl-carrier-protein] C-acyltransferase (decarboxylating), EC 2.3.1.41
   12-methyl-tetra-decanoyl-ACP + H+ + Malonyl-[acyl-carrier protein] → 14-methyl-3-oxo-hexa-decanoyl-ACP + acyl carrier protein + CO2  (cytosol)
   Genes: S9O_RS17605 and (S9O_RS05665 or S9O_RS17580)

48. 14-methyl-3-oxo-hexa-decanoyl-ACPNADP+ oxidoreductase, EC 1.1.1.100
   14-methyl-3-oxo-hexa-decanoyl-ACP + H+ + NADPH ⇌ 14-methyl-3-hydroxy-hexa-decanoyl-ACP + NADP+  (cytosol)
   Genes: S9O_RS17585

49. 14-methyl-3-hydroxy-hexa-decanoyl-ACP hydro-lyase, EC 4.2.1.59
   14-methyl-3-hydroxy-hexa-decanoyl-ACP → 14-methyl-trans-hexa-dec-2-enoyl-ACP + H2O  (cytosol)

50. 14-methyl-trans-hexa-dec-2-enoyl-ACPNAD+ oxidoreductase (A-specific), EC 1.3.1.9
   14-methyl-trans-hexa-dec-2-enoyl-ACP + H+ + NADH → 14-methyl-hexa-decanoyl-ACP + NAD+  (cytosol)
   Genes: S9O_RS05660

51. 10-methyl-trans-undec-2-enoyl-ACPNAD+ oxidoreductase (A-specific), EC 1.3.1.9
   10-methyl-trans-undec-2-enoyl-ACP + H+ + NADH → 10-methyl-undecanoyl-ACP + NAD+  (cytosol)
   Genes: S9O_RS05660

52. 10-methyl-undecanoyl-ACPmalonyl-[acyl-carrier-protein] C-acyltransferase (decarboxylating), EC 2.3.1.41
   10-methyl-undecanoyl-ACP + H+ + Malonyl-[acyl-carrier protein] → 12-methyl-3-oxo-tridecanoyl-ACP + acyl carrier protein + CO2  (cytosol)
   Genes: (S9O_RS05665 or S9O_RS17580) and S9O_RS17605

53. 12-methyl-3-oxo-tridecanoyl-ACPNADP+ oxidoreductase, EC 1.1.1.100
   12-methyl-3-oxo-tridecanoyl-ACP + H+ + NADPH ⇌ 12-methyl-3-hydroxy-tridecanoyl-ACP + NADP+  (cytosol)
   Genes: S9O_RS17585

54. 12-methyl-trans-tridec-2-enoyl-ACPNAD+ oxidoreductase (A-specific), EC 1.3.1.9
   12-methyl-trans-tridec-2-enoyl-ACP + H+ + NADH → 12-methyl-tridecanoyl-ACP + NAD+  (cytosol)
   Genes: S9O_RS05660

55. 12-methyl-tridecanoyl-ACPmalonyl-[acyl-carrier-protein] C-acyltransferase (decarboxylating), EC 2.3.1.41
   12-methyl-tridecanoyl-ACP + H+ + Malonyl-[acyl-carrier protein] → 14-methyl-3-oxo-pentadecanoyl-ACP + acyl carrier protein + CO2  (cytosol)
   Genes: S9O_RS17605 and (S9O_RS17580 or S9O_RS05665)

56. 14-methyl-3-oxo-pentadecanoyl-ACPNADP+ oxidoreductase, EC 1.1.1.100
   14-methyl-3-oxo-pentadecanoyl-ACP + H+ + NADPH ⇌ 14-methyl-3-hydroxy-pentadecanoyl-ACP + NADP+  (cytosol)
   Genes: S9O_RS17585

57. 14-methyl-trans-pentadec-2-enoyl-ACPNAD+ oxidoreductase (A-specific), EC 1.3.1.9
   14-methyl-trans-pentadec-2-enoyl-ACP + H+ + NADH → 14-methyl-pentadecanoyl-ACP + NAD+  (cytosol)
   Genes: S9O_RS05660

58. 4-methyl-trans-pent-2-enoyl-ACPNAD+ oxidoreductase (A-specific), EC 1.3.1.9
   4-methyl-trans-pent-2-enoyl-ACP + H+ + NADH → 4-methyl-pentanoyl-ACP + NAD+  (cytosol)
   Genes: S9O_RS05660

59. 4-methyl-pentanoyl-ACPmalonyl-[acyl-carrier-protein] C-acyltransferase (decarboxylating), EC 2.3.1.41
   4-methyl-pentanoyl-ACP + H+ + Malonyl-[acyl-carrier protein] → 6-methyl-3-oxo-heptanoyl-ACP + acyl carrier protein + CO2  (cytosol)
   Genes: S9O_RS17605 and (S9O_RS17580 or S9O_RS05665)

60. 6-methyl-3-oxo-heptanoyl-ACPNADP+ oxidoreductase, EC 1.1.1.100
   6-methyl-3-oxo-heptanoyl-ACP + H+ + NADPH ⇌ 6-methyl-3-hydroxy-heptanoyl-ACP + NADP+  (cytosol)
   Genes: S9O_RS17585

61. 6-methyl-trans-hept-2-enoyl-ACPNAD+ oxidoreductase (A-specific), EC 1.3.1.9
   6-methyl-trans-hept-2-enoyl-ACP + H+ + NADH → 6-methyl-heptanoyl-ACP + NAD+  (cytosol)
   Genes: S9O_RS05660

62. 6-methyl-heptanoyl-ACPmalonyl-[acyl-carrier-protein] C-acyltransferase (decarboxylating), EC 2.3.1.41
   6-methyl-heptanoyl-ACP + H+ + Malonyl-[acyl-carrier protein] → 8-methyl-3-oxo-nonanoyl-ACP + acyl carrier protein + CO2  (cytosol)
   Genes: S9O_RS17605 and (S9O_RS17580 or S9O_RS05665)

63. 8-methyl-3-oxo-nonanoyl-ACPNADP+ oxidoreductase, EC 1.1.1.100
   8-methyl-3-oxo-nonanoyl-ACP + H+ + NADPH ⇌ 8-methyl-3-hydroxy-nonanoyl-ACP + NADP+  (cytosol)
   Genes: S9O_RS17585

64. 8-methyl-trans-non-2-enoyl-ACPNAD+ oxidoreductase (A-specific), EC 1.3.1.9
   8-methyl-trans-non-2-enoyl-ACP + H+ + NADH → 8-methyl-nonanoyl-ACP + NAD+  (cytosol)
   Genes: S9O_RS05660

65. 8-methyl-nonanoyl-ACPmalonyl-[acyl-carrier-protein] C-acyltransferase (decarboxylating), EC 2.3.1.41
   8-methyl-nonanoyl-ACP + H+ + Malonyl-[acyl-carrier protein] → 10-methyl-3-oxo-undecanoyl-ACP + acyl carrier protein + CO2  (cytosol)
   Genes: (S9O_RS05665 or S9O_RS17580) and S9O_RS17605

66. 10-methyl-3-oxo-undecanoyl-ACPNADP+ oxidoreductase, EC 1.1.1.100
   10-methyl-3-oxo-undecanoyl-ACP + H+ + NADPH ⇌ 10-methyl-3-hydroxy-undecanoyl-ACP + NADP+  (cytosol)
   Genes: S9O_RS17585

67. Fatty-Acid- Coenzyme A Ligase (Tetradecanoate), EC 6.2.1.3
   ATP + CoA + tetradecanoate (n-C14:0) → AMP + Diphosphate + Tetradecanoyl-CoA (n-C14:0CoA)  (cytosol)
   Genes: S9O_RS06475

68. C160 Fatty Acid Activation, EC 6.2.1.3
   ATP + CoA + Hexadecanoate (n-C16:0) → AMP + Palmitoyl-CoA (n-C16:0CoA) + Diphosphate  (cytosol)
   Genes: S9O_RS06475

69. Fatty-Acid- Coenzyme A Ligase (Hexadecenoate)
   ATP + CoA + Hexadecenoate (n-C16:1) ⇌ AMP + Hexadecenoyl-CoA (n-C16:1CoA) + Diphosphate  (cytosol)
   Genes: S9O_RS06475

70. C180 Fatty Acid Activation, EC 6.2.1.3
   ATP + CoA + octadecanoate (n-C18:0) → AMP + Diphosphate + Stearoyl-CoA (n-C18:0CoA)  (cytosol)
   Genes: S9O_RS06475

71. C181 Fatty Acid Activation, EC 6.2.1.3
   ATP + CoA + octadecenoate (n-C18:1) → AMP + Octadecenoyl-CoA (n-C18:1CoA) + Diphosphate  (cytosol)
   Genes: S9O_RS06475

72. fatty-acid--CoA ligase (ANTEISO15), EC 6.2.1.3
   ATP + CoA + Fatty acid (Anteiso-C15:0) ⇌ fa4coa,Anteiso-C15:0 CoA Anteisopentadecanoyl-CoA + AMP + Diphosphate  (cytosol)
   Genes: S9O_RS06475

73. fatty-acid--CoA ligase (ANTEISO17), EC 6.2.1.3
   ATP + CoA + Fatty acid (Anteiso-C17:0) ⇌ fa12coa,Anteiso-C17:0 CoA Anteisoheptadecanoyl-CoA + AMP + Diphosphate  (cytosol)
   Genes: S9O_RS06475

74. fatty-acid--CoA ligase (ISO14), EC 6.2.1.3
   ATP + CoA + Fatty acid (Iso-C14:0) ⇌ AMP + fa1coa,Iso-C14:0 CoA Isotetradecanoyl-CoA + Diphosphate  (cytosol)
   Genes: S9O_RS06475

75. fatty-acid--CoA ligase (ISO15), EC 6.2.1.3
   ATP + CoA + Fatty acid (Iso-C15:0) ⇌ AMP + fa3coa,Iso-C15:0 CoA Isopentadecanoyl-CoA + Diphosphate  (cytosol)
   Genes: S9O_RS06475

76. fatty-acid--CoA ligase (ISO16), EC 6.2.1.3
   ATP + CoA + Fatty acid (iso-C16:0) ⇌ AMP + fa6coa,Iso-C16:0 CoA Isohexadecanoyl-CoA + Diphosphate  (cytosol)
   Genes: S9O_RS06475

77. fatty-acid--CoA ligase (ISO17), EC 6.2.1.3
   ATP + CoA + Fatty acid (Iso-C17:0) ⇌ AMP + fa11coa, Iso-C17:0 CoA Isoheptadecanoyl-CoA + Diphosphate  (cytosol)
   Genes: S9O_RS06475

78. beta-ketoacyl-ACP synthase, EC 2.3.1.41
   Acetyl-ACP + H+ + Malonyl-[acyl-carrier protein] → acyl carrier protein + Acetoacetyl-ACP + CO2  (cytosol)
   Genes: (S9O_RS17580 or S9O_RS05665) and S9O_RS17605

79. 3-oxoacyl-[acyl-carrier-protein] reductase (n-C4:0), EC 1.1.1.100
   Acetoacetyl-ACP + H+ + NADPH ⇌ (3R)-3-Hydroxyacyl-[acyl-carrier protein] + NADP+  (cytosol)
   Genes: S9O_RS17585

80. 3-hydroxyacyl-[acyl-carrier-protein] dehydratase (n-C4:0), EC 4.2.1.59
   (3R)-3-Hydroxyacyl-[acyl-carrier protein] → But-2-enoyl-[acyl-carrier protein] + H2O  (cytosol)

81. enoyl-[acyl-carrier-protein] reductase (NADH) (n-C4:0), EC 1.3.1.9
   But-2-enoyl-[acyl-carrier protein] + H+ + NADH → Butyryl-ACP (n-C4:0ACP) + NAD+  (cytosol)
   Genes: S9O_RS05660

82. 3-oxoacyl-[acyl-carrier-protein] synthase (n-C6:0), EC 2.3.1.41
   Butyryl-ACP (n-C4:0ACP) + H+ + Malonyl-[acyl-carrier protein] → 3-Oxohexanoyl-[acyl-carrier protein] + acyl carrier protein + CO2  (cytosol)
   Genes: S9O_RS17605 and (S9O_RS05665 or S9O_RS17580)

83. 3-oxoacyl-[acyl-carrier-protein] reductase (n-C6:0), EC 1.1.1.100
   3-Oxohexanoyl-[acyl-carrier protein] + H+ + NADPH ⇌ (R)-3-Hydroxyhexanoyl-[acyl-carrier protein] + NADP+  (cytosol)
   Genes: S9O_RS17585

84. 3-hydroxyacyl-[acyl-carrier-protein] dehydratase (n-C6:0), EC 4.2.1.59
   (R)-3-Hydroxyhexanoyl-[acyl-carrier protein] → H2O + trans-Hex-2-enoyl-[acyl-carrier protein]  (cytosol)

85. enoyl-[acyl-carrier-protein] reductase (NADH) (n-C6:0), EC 1.3.1.9
   H+ + NADH + trans-Hex-2-enoyl-[acyl-carrier protein] → Hexanoyl-ACP (n-C6:0ACP) + NAD+  (cytosol)
   Genes: S9O_RS05660

86. 3-oxoacyl-[acyl-carrier-protein] synthase (n-C8:0), EC 2.3.1.41
   H+ + Hexanoyl-ACP (n-C6:0ACP) + Malonyl-[acyl-carrier protein] → 3-Oxooctanoyl-[acyl-carrier protein] + acyl carrier protein + CO2  (cytosol)
   Genes: (S9O_RS05665 or S9O_RS17580) and S9O_RS17605

87. 3-oxoacyl-[acyl-carrier-protein] reductase (n-C8:0), EC 1.1.1.100
   3-Oxooctanoyl-[acyl-carrier protein] + H+ + NADPH ⇌ (R)-3-Hydroxyoctanoyl-[acyl-carrier protein] + NADP+  (cytosol)
   Genes: S9O_RS17585

88. 3-hydroxyacyl-[acyl-carrier-protein] dehydratase (n-C8:0), EC 4.2.1.59
   (R)-3-Hydroxyoctanoyl-[acyl-carrier protein] → H2O + trans-Oct-2-enoyl-[acyl-carrier protein]  (cytosol)

89. enoyl-[acyl-carrier-protein] reductase (NADH) (n-C8:0), EC 1.3.1.9
   H+ + NADH + trans-Oct-2-enoyl-[acyl-carrier protein] → NAD+ + Octanoyl-ACP (n-C8:0ACP)  (cytosol)
   Genes: S9O_RS05660

90. 3-oxoacyl-[acyl-carrier-protein] synthase (n-C10:0), EC 2.3.1.41
   H+ + Malonyl-[acyl-carrier protein] + Octanoyl-ACP (n-C8:0ACP) → 3-Oxodecanoyl-[acyl-carrier protein] + acyl carrier protein + CO2  (cytosol)
   Genes: (S9O_RS05665 or S9O_RS17580) and S9O_RS17605

91. 3-oxoacyl-[acyl-carrier-protein] reductase (n-C10:0), EC 1.1.1.100
   3-Oxodecanoyl-[acyl-carrier protein] + H+ + NADPH ⇌ (R)-3-Hydroxydecanoyl-[acyl-carrier protein] + NADP+  (cytosol)
   Genes: S9O_RS17585

92. 3-hydroxyacyl-[acyl-carrier-protein] dehydratase (n-C10:0), EC 4.2.1.59
   (R)-3-Hydroxydecanoyl-[acyl-carrier protein] → H2O + trans-Dec-2-enoyl-[acyl-carrier protein]  (cytosol)

93. enoyl-[acyl-carrier-protein] reductase (NADH) (n-C10:0), EC 1.3.1.9
   H+ + NADH + trans-Dec-2-enoyl-[acyl-carrier protein] → Decanoyl-ACP (n-C10:0ACP) + NAD+  (cytosol)
   Genes: S9O_RS05660

94. 3-oxoacyl-[acyl-carrier-protein] synthase (n-C12:0), EC 2.3.1.41
   Decanoyl-ACP (n-C10:0ACP) + H+ + Malonyl-[acyl-carrier protein] → 3-Oxododecanoyl-[acyl-carrier protein] + acyl carrier protein + CO2  (cytosol)
   Genes: S9O_RS17605 and (S9O_RS17580 or S9O_RS05665)

95. 3-oxoacyl-[acyl-carrier-protein] reductase (n-C12:0), EC 1.1.1.100
   3-Oxododecanoyl-[acyl-carrier protein] + H+ + NADPH ⇌ (R)-3-Hydroxydodecanoyl-[acyl-carrier protein] + NADP+  (cytosol)
   Genes: S9O_RS17585

96. 3-hydroxyacyl-[acyl-carrier-protein] dehydratase (n-C12:0), EC 4.2.1.59
   (R)-3-Hydroxydodecanoyl-[acyl-carrier protein] → H2O + trans-Dodec-2-enoyl-[acyl-carrier protein]  (cytosol)

97. enoyl-[acyl-carrier-protein] reductase (NADH) (n-C12:0), EC 1.3.1.9
   H+ + NADH + trans-Dodec-2-enoyl-[acyl-carrier protein] → Dodecanoyl-ACP (n-C12:0ACP) + NAD+  (cytosol)
   Genes: S9O_RS05660

98. 3-oxoacyl-[acyl-carrier-protein] synthase (n-C14:0), EC 2.3.1.41
   Dodecanoyl-ACP (n-C12:0ACP) + H+ + Malonyl-[acyl-carrier protein] → 3-Oxotetradecanoyl-[acyl-carrier protein] + acyl carrier protein + CO2  (cytosol)
   Genes: (S9O_RS17580 or S9O_RS05665) and S9O_RS17605

99. 3-oxoacyl-[acyl-carrier-protein] reductase (n-C14:0), EC 1.1.1.100
   3-Oxotetradecanoyl-[acyl-carrier protein] + H+ + NADPH ⇌ (R)-3-Hydroxytetradecanoyl-[acyl-carrier protein] + NADP+  (cytosol)
   Genes: S9O_RS17585

100. 3-hydroxyacyl-[acyl-carrier-protein] dehydratase (n-C14:0), EC 4.2.1.59
   (R)-3-Hydroxytetradecanoyl-[acyl-carrier protein] → H2O + trans-Tetradec-2-enoyl-[acyl-carrier protein]  (cytosol)

101. enoyl-[acyl-carrier-protein] reductase (NADH) (n-C14:0), EC 1.3.1.9
   H+ + NADH + trans-Tetradec-2-enoyl-[acyl-carrier protein] → Myristoyl-ACP (n-C14:0ACP) + NAD+  (cytosol)
   Genes: S9O_RS05660

102. 3-oxoacyl-[acyl-carrier-protein] synthase (n-C16:0), EC 2.3.1.41
   H+ + Malonyl-[acyl-carrier protein] + Myristoyl-ACP (n-C14:0ACP) → 3-Oxohexadecanoyl-[acyl-carrier protein] + acyl carrier protein + CO2  (cytosol)
   Genes: S9O_RS17605 and (S9O_RS05665 or S9O_RS17580)

103. 3-oxoacyl-[acyl-carrier-protein] reductase (n-C16:0), EC 1.1.1.100
   3-Oxohexadecanoyl-[acyl-carrier protein] + H+ + NADPH ⇌ R-3-hydroxypalmitoyl-[acyl-carrier protein] + NADP+  (cytosol)
   Genes: S9O_RS17585

104. 3-hydroxyacyl-[acyl-carrier-protein] dehydratase (n-C16:0), EC 4.2.1.59
   R-3-hydroxypalmitoyl-[acyl-carrier protein] → H2O + trans-Hexadec-2-enoyl-[acyl-carrier protein]  (cytosol)

105. enoyl-[acyl-carrier-protein] reductase (NADH) (n-C16:0), EC 1.3.1.9
   H+ + NADH + trans-Hexadec-2-enoyl-[acyl-carrier protein] → NAD+ + Palmitoyl-ACP (n-C16:0ACP)  (cytosol)
   Genes: S9O_RS05660

106. 3-oxoacyl-[acyl-carrier-protein] synthase (n-C18:0), EC 2.3.1.41
   H+ + Malonyl-[acyl-carrier protein] + Palmitoyl-ACP (n-C16:0ACP) → 3-Oxooctadecanoyl-[acyl-carrier protein] + acyl carrier protein + CO2  (cytosol)
   Genes: (S9O_RS17580 or S9O_RS05665) and S9O_RS17605

107. 3-oxoacyl-[acyl-carrier-protein] reductase (n-C18:0), EC 1.1.1.100
   3-Oxooctadecanoyl-[acyl-carrier protein] + H+ + NADPH ⇌ (R)-3-Hydroxyoctadecanoyl-[acyl-carrier protein] + NADP+  (cytosol)
   Genes: S9O_RS17585

108. 3-hydroxyacyl-[acyl-carrier-protein] dehydratase (n-C18:0), EC 4.2.1.59
   (R)-3-Hydroxyoctadecanoyl-[acyl-carrier protein] → H2O + trans-octadec-2-enoyl-[acyl-carrier protein]  (cytosol)

109. enoyl-[acyl-carrier-protein] reductase (NADH) (n-C18:0), EC 1.3.1.9
   H+ + NADH + trans-octadec-2-enoyl-[acyl-carrier protein] → NAD+ + Octadecanoyl-ACP (n-C18:0ACP)  (cytosol)
   Genes: S9O_RS05660